One subsystem of Phycisphaera-mikurensis (paromita98/RECONSTRUCTION-OF-GENOME-SCALE-METABOLIC-MODEL), a genome-scale metabolic model of Phycisphaera mikurensis: 3 reactions and 1 gene.

- ATP + CoA + Acetate => H+ + AMP + PPi + Acetyl-CoA in the cytosol. Acetate:CoA ligase (AMP-forming) (EC 6.2.1.1), encoded by NC_017080_1_2663486_2665486.
- ATP + Acetate => PPi + Acetyl adenylate in the cytosol. ATP:acetate adenylyltransferase (EC 6.2.1.1), encoded by NC_017080_1_2663486_2665486.
- CoA + Acetyl adenylate => H+ + AMP + Acetyl-CoA in the cytosol. acetyl adenylate:CoA acetyltransferase (EC 6.2.1.1), encoded by NC_017080_1_2663486_2665486.

Subsystem: acetate conversion to acetyl-CoA